ROS detoxification in Akkermansia sp KLE1797
Subsystem of AGORA2 Akkermansia sp KLE1797, a genome-scale metabolic model of Akkermansia sp KLE1797, version 2.01. It holds 3 reactions and 4 genes.

1. Superoxide Dismutase, EC 1.15.1.1
   2 proton + 2 superoxide => Hydrogen peroxide + O2  (cytosol)
   Genes: HMPREF3038_RS02555

2. hydrogen peroxide reductase (thioredoxin), EC 1.11.1.7
   Hydrogen peroxide + Reduced thioredoxin => 2 Water + Oxidized thioredoxin  (cytosol)
   Genes: HMPREF3038_RS01545

3. Hydrogen-Peroxide:Hydrogen-Peroxide Oxidoreductase Ec:1.11.1.6
   2 Hydrogen peroxide => 2 Water + O2  (cytosol)
   Genes: HMPREF3038_RS05665 or HMPREF3038_RS09355

Genes: HMPREF3038_RS02555, HMPREF3038_RS01545, HMPREF3038_RS05665, HMPREF3038_RS09355